glycine betaine degradation I in an organism or community that the file does not name
Subsystem of C_beijerinckii_791 (DriesClose/Validation-PaRMMoSaHN), a genome-scale metabolic model of an organism or community that the file does not name. It holds 6 reactions and 4 genes.

1. Trimethylaminoacetate:L-homosysteine S-methyltransferase, EC 2.1.1.5
   Homocysteine + BET → L-Methionine + Dimethylglycine  (cytosol)
   Genes: HFBJIN_07570
   KEGG R02821; MetaNetX MNXR96250

2. L-serine ammonia-lyase, EC 4.3.1.17, 4.2.1.13
   L-Serine → Pyruvate + NH3  (cytosol)
   Genes: HFBJIN_22905 and HFBJIN_22910
   KEGG R00220, R00223; MetaNetX MNXR104339

3. L-Serine hydro-lyase (deaminating), EC 4.3.1.17, 4.2.1.13
   L-Serine ⇌ H2O + Dehydroalanine  (cytosol)
   Genes: HFBJIN_22905 and HFBJIN_22910
   KEGG R00590; MetaNetX MNXR104344

4. 2-Aminoacrylate aminohydrolase, EC 4.3.1.17, 4.2.1.13
   H2O + Dehydroalanine → Pyruvate + NH3  (cytosol)
   Genes: HFBJIN_22905 and HFBJIN_22910
   KEGG R08698; MetaNetX MNXR94778

5. 5,10-Methylenetetrahydrofolate:glycine hydroxymethyltransferase, EC 2.1.2.1
   H2O + Glycine + 5-10-Methylenetetrahydrofolate ⇌ L-Serine + Tetrahydrofolate  (cytosol)
   Genes: HFBJIN_09645
   KEGG R00945; MetaNetX MNXR100142

6. 5,10-methylenetetrahydromethanopterin:glycine hydroxymethyltransferase, EC 2.1.2.1
   L-Serine + H4MPT → H2O + Glycine + 5,10-Methylenetetrahydromethanopterin  (cytosol)
   Genes: HFBJIN_09645 Closed in the default model.

Genes: HFBJIN_22905, HFBJIN_22910, HFBJIN_09645, HFBJIN_07570